AGORA2 Salmonella enterica subsp enterica serovar Agona str 04 O 05: Valine, leucine, and isoleucine metabolism
Organism: Salmonella enterica subsp enterica serovar Agona str 04 O 05
35 reactions and 39 genes.

reaction | equation | compartment | EC | gene rule | PMID
acyl-CoA dehydrogenase (Isobutiryl-CoA) | 2 isobutyryl-CoA(4-) + O2 → 2 2-Methylprop-2-enoyl-CoA + 2 H2O | cytosol | 1.3.8.1 | SA04_RS24750 | -
(2S)-alpha-Leucine 2,3-aminomutase | L-leucine ⇌ (3R)-beta-Leucine | cytosol | - | SA04_RS12910 | -
dihydroxy-acid dehydratase (2,3-dihydroxy-3-methylbutanoate) | (R)-2,3-Dihydroxy-3-methylbutanoate → 3-methyl-2-oxobutanoate + H2O | cytosol | 4.2.1.9 | 1265657.3.1030.peg | -
3-methyl-2-oxobutanoate synthase | 3-Carboxy-3-hydroxy-4-methylpentanoate + CoA + H+ ⇌ 3-methyl-2-oxobutanoate + Acetyl-CoA + H2O | cytosol | 2.3.3.13, 4.1.3.12 | 1265657.3.397.peg | -
Valine Transaminase | 2-Oxoglutarate + L-valine ⇌ 3-methyl-2-oxobutanoate + L-glutamate | cytosol | 2.6.1.42, 2.6.1.6 | 1265657.3.1029_18.peg | -
Valine-pyruvate aminotransferase, reversible | Pyruvate + L-valine ⇌ 3-methyl-2-oxobutanoate + L-alanine | cytosol | 2.6.1.66 | 1265657.3.4519.peg | -
Isoleucine Transaminase | 2-Oxoglutarate + L-isoleucine ⇌ 3-methyl-2-oxopentanoate + L-glutamate | cytosol | 2.6.1.42 | 1265657.3.1029_18.peg | -
2-oxoisovalerate dehydrogenase (acylating; 3-methyl-2-oxopentanoate) | 3-methyl-2-oxopentanoate + CoA + NAD+ → 2-methylbutanoyl-CoA(4-) + CO2 + NADH | cytosol | 1.2.1.25 | - | -
(S)-2-methylbutanoyl-CoA:oxygen 2,3-oxidoreductase | 2 2-methylbutanoyl-CoA(4-) + O2 → 2 2-methylcrotonoyl-CoA(4-) + 2 H2O | cytosol | 1.3.8.1 | SA04_RS24750 | -
Leucine Transaminase | 2-Oxoglutarate + L-leucine ⇌ 4-methyl-2-oxopentanoate + L-glutamate | cytosol | 2.6.1.42, 2.6.1.6, 2.6.1.67 | 1265657.3.1029_18.peg | -
2-oxoisovalerate dehydrogenase (acylating; 4-methyl-2-oxopentaoate) | 4-methyl-2-oxopentanoate + CoA + NAD+ ⇌ CO2 + Isovaleryl-CoA + NADH | cytosol | 1.2.1.25 | - | -
3 hydroxyisobutyrate dehydrogenase | 3-hydroxy-2-methylpropanoate + NAD+ → 2-methyl-3-oxopropanoate + H+ + NADH | cytosol | 1.1.1.31 | SA04_RS19890 or SA04_RS12020 | -
methylmalonate-semialdehyde dehydrogenase | 2-methyl-3-oxopropanoate + CoA + NAD+ → CO2 + NADH + Propanoyl-CoA | cytosol | 1.2.1.27 | SA04_RS21950 | -
(2R,3S)-3-methylmalate:NAD+ oxidoreductase | D-erythro-3-Methylmalate + NAD+ → 2-Oxobutanoate + CO2 + NADH | cytosol | - | 1265657.3.396.peg | -
(S)-2-Aceto-2-hydroxybutanoate pyruvate-lyase (carboxylating) | 2-Oxobutanoate + Hydroxy ethyl Thiamin diphosphate ⇌ (S)-2-Aceto-2-hydroxybutanoate + Thiamine diphosphate | cytosol | 2.2.1.6 | 1265657.3.1027_6.peg or 1265657.3.1028_7.peg or 1265657.3.3217_7.peg or 1265657.3.3218_6.peg or 1265657.3.399_6.peg or 1265657.3.400_7.peg | -
(S)-2-Aceto-2-hydroxybutanoate isomerase | (S)-2-Aceto-2-hydroxybutanoate ⇌ (R)-3-Hydroxy-3-methyl-2-oxopentanoate | cytosol | 1.1.1.86, 5.4.99.3 | (WP_000024941.1 or SA04_RS11690) or (SA04_RS11690 or WP_000024941.1) | -
(R)-2,3-Dihydroxy-3-methylpentanoate:NADP+ oxidoreductase | (R)-2,3-Dihydroxy-3-methylpentanoate + NADP+ ⇌ (R)-3-Hydroxy-3-methyl-2-oxopentanoate + H+ + NADPH | cytosol | 1.1.1.86 | (SA04_RS11690 or WP_000024941.1) or (WP_000024941.1 or SA04_RS11690) | -
ketol-acid reductoisomerase (2-Acetolactate) | (S)-2-Aceto-2-hydroxybutanoate + H+ + NADPH ⇌ (R)-2,3-Dihydroxy-3-methylpentanoate + NADP+ | cytosol | 1.1.1.86 | 1265657.3.1035.peg | -
Dihydroxy-acid dehydratase (2,3-dihydroxy-3-methylpentanoate) | (R)-2,3-Dihydroxy-3-methylpentanoate → 3-methyl-2-oxopentanoate + H2O | cytosol | 4.2.1.9 | 1265657.3.1030.peg | -
pyruvatethiamin diphosphate acetaldehydetransferase | H+ + Pyruvate + Thiamine diphosphate → CO2 + Hydroxy ethyl Thiamin diphosphate | cytosol | 2.2.1.6 | SA04_RS19975 or ((SA04_RS08855 or SA04_RS11650 or SA04_RS21545) and (SA04_RS21540 or SA04_RS08860 or SA04_RS11655 or WP_001563086.1)) or SA04_RS09045 or WP_000168438.1 or SA04_RS19975 | -
2-Acetolactate pyruvate-lyase (carboxylating) | (S)-2-Acetolactate + Thiamine diphosphate ⇌ Hydroxy ethyl Thiamin diphosphate + Pyruvate | cytosol | 2.2.1.6 | 1265657.3.1027_6.peg or 1265657.3.1028_7.peg or 1265657.3.3217_7.peg or 1265657.3.3218_6.peg or 1265657.3.399_6.peg or 1265657.3.400_7.peg | -
acetolactate synthase | H+ + 2 Pyruvate → (S)-2-Acetolactate + CO2 | cytosol | 2.2.1.6 | WP_000168438.1 | -
(S)-2-Acetolactate isomerase | (S)-2-Acetolactate ⇌ 2-Oxo-3-hydroxyisovalerate | cytosol | 5.4.99.3, 1.1.1.86 | 1265657.3.1035.peg | -
ketol-acid reductoisomerase (2,3-dihydroxy-3-methylbutanoate) | (R)-2,3-Dihydroxy-3-methylbutanoate + NADP+ ⇌ 2-Oxo-3-hydroxyisovalerate + H+ + NADPH | cytosol | 1.1.1.86 | 1265657.3.1035.peg | -
ketol-acid reductoisomerase (2,3-dihydroxy-3-methylbutanoate) | (R)-2,3-Dihydroxy-3-methylbutanoate + NADP+ ⇌ (S)-2-Acetolactate + H+ + NADPH | cytosol | 1.1.1.86 | 1265657.3.1035.peg | -
Lipoamide synthase | S-Acetyldihydrolipoamide + Thiamine diphosphate → Hydroxy ethyl Thiamin diphosphate + lipoamide | cytosol | 1.2.4.1 | SA04_RS09045 | -
3-isopropylmalate dehydrogenase (EC 1.1.1.85) | 3-Carboxy-2-hydroxy-4-methylpentanoate + NAD+ ⇌ 3-Carboxy-4-methyl-2-oxopentanoate + H+ + NADH | cytosol | 1.1.1.85 | 1265657.3.396.peg | -
2-Oxo-4-methyl-3-carboxypentanoate decarboxylation | 3-Carboxy-4-methyl-2-oxopentanoate + H+ → 4-methyl-2-oxopentanoate + CO2 | cytosol | 1.1.1.85 | - | -
3-isopropylmalate dehydratase | 3-Carboxy-2-hydroxy-4-methylpentanoate ⇌ 2-Isopropylmaleate + H2O | cytosol | 4.2.1.33 | 1265657.3.394_16.peg or 1265657.3.395_15.peg or 1265657.3.3987_15.peg or 1265657.3.3988_16.peg | -
2-isopropylmalate hydratase | 2-Isopropylmaleate + H2O ⇌ 3-Carboxy-3-hydroxy-4-methylpentanoate | cytosol | 4.2.1.33 | 1265657.3.394_16.peg or 1265657.3.395_15.peg or 1265657.3.3987_15.peg or 1265657.3.3988_16.peg | -
2-Methylacetyl-CoA thiolase | 2-methylacetoacetyl-CoA(4-) + CoA → Acetyl-CoA + Propanoyl-CoA | cytosol | 2.3.1.16 | WP_001248128.1 or WP_000438781.1 or SA04_RS12015 or SA04_RS19895 | -
(2R,3S)-2-methylmalyl-CoA hydro-lyase (2-methylfumaryl-CoA-forming) | L-erythro-3-Methylmalyl-CoA ⇌ H2O + H+ + Mesaconyl-CoA | cytosol | - | SA04_RS12020 or SA04_RS19890 | -
methylmalonate-semialdehyde dehydrogenase (propanol) | CoA + NAD+ + Propanal → H+ + NADH + Propanoyl-CoA | cytosol | 1.2.1.27 | SA04_RS19260 | -
methylmalonate-semialdehyde dehydrogenase (malonic semialdehyde) | CoA + 3-oxopropanoate + NAD+ → Acetyl-CoA + CO2 + NADH | cytosol | 1.2.1.27 | SA04_RS21950 | -
L-Valine carboxy-lyase | H+ + L-valine ⇌ CO2 + Isobutylamine | cytosol | - | WP_000992186.1 | -